One subsystem of Path2Models BMID000000140494, a genome-scale metabolic model of Marivirga tractuosa (strain ATCC 23168 / DSM 4126 / NBRC 15989 / NCIMB 1408 / VKM B-1430 / H-43): 15 reactions and 16 genes.
The model assigns no subsystems; reactions are grouped by the KEGG pathway of their KEGG reaction, so a group may be only a fragment of its pathway. Arrows are two-way because the pipeline did not curate directions.

1. 4-(2-carboxyphenyl)-4-oxobutanoyl-CoA dehydratase (cyclizing), EC 4.1.3.36
   H2O + 1,4-dihydroxy-2-naphthoyl-CoA(4-) ⇌ H(+) + 4-(2'-carboxyphenyl)-4-oxobutyryl-CoA  (intracellular)
   Genes: Ftrac_3777 or MetaCyc_GI2X_3827_MONOMER

2. O-Succinylbenzoate:CoA ligase (AMP-forming), EC 6.2.1.26
   diphosphate(3-) + AMP + 4-(2'-carboxyphenyl)-4-oxobutyryl-CoA ⇌ CoA + 2-succinatobenzoate + ATP  (intracellular)
   Genes: Ftrac_0514

3. chorismate hydroxymutase, EC 5.4.4.2, 5.4.99.6
   chorismate(2-) ⇌ isochorismate(2-)  (intracellular)
   Genes: Ftrac_1129

4. 2-succinyl-5-enolpyruvyl-6-hydroxy-3-cyclohexene-1-carboxylate synthase, EC 2.2.1.9
   H(+) + 2-oxoglutarate + isochorismate(2-) ⇌ CO(2) + 2-succinyl-5-enolpyruvyl-6-hydroxy-3-cyclohexene-1-carboxylate  (intracellular)
   Genes: Ftrac_3778

5. 2-succinyl-6-hydroxy-2,4-cyclohexadiene-1-carboxylate synthase, EC 4.2.99.20
   (1R,6R)-2-(3-carboxylatopropanoyl)-6-hydroxycyclohexa-2,4-diene-1-carboxylate + pyruvate ⇌ 2-succinyl-5-enolpyruvyl-6-hydroxy-3-cyclohexene-1-carboxylate  (intracellular)
   Genes: MetaCyc_GI2X_3828_MONOMER

6. 4-Hydroxyphenylpyruvate:oxygen oxidoreductase (hydroxylating,decarboxylating), EC 1.13.11.27
   CO(2) + homogentisate ⇌ 3-(4-hydroxyphenyl)pyruvate + dioxygen  (intracellular)
   Genes: Ftrac_0766 or MetaCyc_GI2X_778_MONOMER

7. L-tyrosine:2-oxoglutarate aminotransferase, EC 2.6.1.1, 2.6.1.5, 2.6.1.57, 2.6.1.9
   2-oxoglutarate + L-tyrosine zwitterion ⇌ 3-(4-hydroxyphenyl)pyruvate + L-glutamate  (intracellular)
   Genes: Ftrac_1765 or Ftrac_0077

8. all-trans-polyprenyl diphosphate:1,4-dihydroxy-2-naphthoate polyprenyltransferase, EC 2.5.1.74
   1,4-dihydroxy-2-naphthoate + all-trans-Octaprenyl diphosphate ⇌ diphosphate(3-) + CO(2) + 2-Demethylmenaquinone  (intracellular)
   Genes: Ftrac_3239

9. S-adenosyl-L-methione:demethylmenaquinone methyltransferase, EC 2.1.1.163
   H(+) + S-adenosyl-L-homocysteine + Menaquinone ⇌ S-adenosyl-L-methionine + 2-Demethylmenaquinone  (intracellular)
   Genes: Ftrac_2976

10. R06859, EC 2.1.1.163
   H(+) + Phylloquinone + S-adenosyl-L-homocysteine ⇌ S-adenosyl-L-methionine + demethylphylloquinone  (intracellular)
   Genes: Ftrac_2976

11. R06858, EC 2.5.1.-
   1,4-dihydroxy-2-naphthoate + Phytyl diphosphate ⇌ diphosphate(3-) + CO(2) + demethylphylloquinone  (intracellular)
   Genes: Ftrac_3239

12. Polyisopentenylpyrolinate:4-hydroxybenzoate nonaprenyltransferase, EC 2.5.1.-, 2.5.1.39
   H(+) + diphosphate(3-) + 4-Hydroxy-3-polyprenylbenzoate ⇌ 4-hydroxybenzoate + all-trans-Polyprenyl diphosphate  (intracellular)
   Genes: Ftrac_1627 or Ftrac_2481

13. all-trans-octaprenyl-diphosphate:4-hydroxybenzoate 3-octaprenyltransferase, EC 2.5.1.-, 2.5.1.39
   4-hydroxybenzoate + all-trans-Octaprenyl diphosphate ⇌ diphosphate(3-) + 4-hydroxy-3-octaprenylbenzoate  (intracellular)
   Genes: Ftrac_1627 or Ftrac_2481 or MetaCyc_GI2X_1651_MONOMER or MetaCyc_GI2X_2272_MONOMER

14. R08774, EC 2.1.1.201
   S-adenosyl-L-homocysteine + 2-Polyprenyl-3-methyl-6-methoxy-1,4-benzoquinone ⇌ S-adenosyl-L-methionine + 2-Polyprenyl-6-methoxy-1,4-benzoquinone  (intracellular)
   Genes: Ftrac_2976

15. methyltransferase, EC 2.1.1.163, 2.1.1.201
   H(+) + S-adenosyl-L-homocysteine + 2-Octaprenyl-3-methyl-6-methoxy-1,4-benzoquinone ⇌ S-adenosyl-L-methionine + 6-methoxy-2-octaprenyl-1,4-benzoquinone  (intracellular)
   Genes: Ftrac_2976

Genes: Ftrac_3777, MetaCyc_GI2X_3827_MONOMER, Ftrac_0514, Ftrac_3778, Ftrac_1129, Ftrac_0766, MetaCyc_GI2X_778_MONOMER, Ftrac_1627, Ftrac_2481, MetaCyc_GI2X_1651_MONOMER, MetaCyc_GI2X_2272_MONOMER, Ftrac_2976, Ftrac_3239, Ftrac_1765, Ftrac_0077, MetaCyc_GI2X_3828_MONOMER

Subsystem: Ubiquinone and other terpenoid-quinone biosynthesis